Nicotinate and nicotinamide metabolism in Erythranthe guttata
Subsystem of Erythranthe_guttata_SEED_model (dengxiao01/model_contorl), a genome-scale metabolic model of Erythranthe guttata. It holds 22 reactions and 14 genes.
The model file names no subsystems; reactions are grouped by the subsystem or pathway that their identifiers have in BiGG, VMH, KEGG or MetaCyc, so a group may be only a fragment of its pathway.

1. NAD+ phosphohydrolase (rxn00076_c0), EC 3.6.1.22, 3.6.1.9
   H2O + NAD -> AMP + 2 H+ + Nicotinamide ribonucleotide  (cytosol_0)
   Genes: Migut.J01169.1

2. ATP:nicotinamide-nucleotide adenylyltransferase (rxn00105_c0), EC 2.7.7.1, 2.7.7.18
   ATP + Nicotinamide ribonucleotide <-> NAD + PPi  (cytosol_0)
   Genes: unknown gene

3. Nicotinamide D-ribonucleotide phosphoribohydrolase (rxn00940_c0), EC 3.2.2.14, 3.2.2.6
   H2O + Nicotinamide ribonucleotide -> H+ + ribose-5-phosphate + Nicotinamide  (cytosol_0)
   Genes: unknown gene

4. Nicotinamide amidohydrolase (rxn00938_c0), EC 3.5.1.19, 3.5.1.4
   H2O + Nicotinamide -> NH3 + Niacin  (cytosol_0)
   Genes: (Migut.D01013.1 or Migut.D01014.1) or (Migut.H01291.1 or Migut.K00801.1)

5. S-Adenosyl-L-methionine:nicotinate N-methyltransferase (rxn01262_c0), EC 2.1.1.7
   S-Adenosyl-L-methionine + Niacin <-> S-Adenosyl-homocysteine + Gynesine  (cytosol_0)
   Genes: unknown gene

6. Nicotinate D ribonucleotide diphosphate phosphoribosyltransferase (rxn01265_c0), EC 2.4.2.11
   PRPP + Niacin -> PPi + Nicotinate ribonucleotide  (cytosol_0)
   Genes: Migut.H00421.1

7. ATP:nicotinamide-nucleotide adenylyltransferase (rxn02155_c0), EC 2.7.7.1, 2.7.7.18
   ATP + Nicotinate ribonucleotide <-> PPi + Deamido-NAD  (cytosol_0)
   Genes: unknown gene

8. deamido NAD plus ammonia ligase AMP forming (rxn00138_c0), EC 6.3.1.5, 6.3.5.1
   ATP + NH3 + Deamido-NAD -> NAD + PPi + AMP + 2 H+  (cytosol_0)
   Genes: Migut.E01630.1

9. Nicotinamide ribonucleotide phosphohydrolase (rxn01670_c0), EC 3.1.3.5
   H2O + Nicotinamide ribonucleotide <-> Phosphate + N-Ribosylnicotinamide  (cytosol_0)
   Genes: Migut.N00180.1

10. ATP:N-ribosylnicotinamide 5'-phosphotransferase (rxn01671_c0), EC 2.7.1.22
   ATP + N-Ribosylnicotinamide -> ADP + H+ + Nicotinamide ribonucleotide  (cytosol_0)
   Genes: unknown gene

11. NAD+ phosphohydrolase (rxn00076_d0), EC 3.6.1.22, 3.6.1.9
   H2O + NAD -> AMP + 2 H+ + Nicotinamide ribonucleotide  (stroma_0)
   Genes: Migut.J01169.1

12. ATP:NAD+ 2'-phosphotransferase (rxn00077_c0), EC 2.7.1.23
   ATP + NAD -> NADP + ADP + H+  (cytosol_0)
   Genes: Migut.C01062.1 or Migut.D00621.1

13. ATP:NAD+ 2'-phosphotransferase (rxn00077_d0), EC 2.7.1.23
   ATP + NAD -> NADP + ADP + H+  (stroma_0)
   Genes: Migut.C01062.1 or Migut.D00621.1

14. NADPH:NAD+ oxidoreductase (B-specific) (rxn00083_c0), EC 1.6.1.1, 1.6.1.2, 1.6.1.3
   NAD + NADPH <-> NADH + NADP  (cytosol_0)
   Genes: unknown gene

15. NADP plus 2 phosphohydrolase (rxn00088_c0), EC 3.1.3.-, 3.1.3.2
   H2O + NADP <-> NAD + Phosphate  (cytosol_0)
   Genes: unknown gene

16. L aspartate oxygen oxidoreductase (rxn00338_c0), EC 1.4.3.16
   O2 + L-Aspartate -> H2O2 + H+ + Iminoaspartate  (cytosol_0)
   Genes: Migut.H00116.1

17. glycerone phosphate iminosuccinate alkyltransferase cyclizing (rxn02988_c0), EC 2.5.1.72
   2 H2O + Phosphate + Quinolinate <-> Glycerone-phosphate + Iminoaspartate  (cytosol_0)
   Genes: Migut.O00172.1

18. L aspartate oxygen oxidoreductase d0 (rxn00338_d0), EC 1.4.3.16
   O2 + L-Aspartate -> H2O2 + H+ + Iminoaspartate  (stroma_0)
   Genes: Migut.H00116.1

19. glycerone phosphate iminosuccinate alkyltransferase cyclizing d0 (rxn02988_d0), EC 2.5.1.72
   2 H2O + Phosphate + Quinolinate <-> Glycerone-phosphate + Iminoaspartate  (stroma_0)
   Genes: Migut.O00172.1

20. ATP beta D ribosylnicotinate 5 phosphotransferase (rxn02401_c0), EC 2.7.1.173, 2.7.1.22
   ATP + Nicotinate D-ribonucleoside -> ADP + H+ + Nicotinate ribonucleotide  (cytosol_0)
   Genes: unknown gene

21. Nicotinate nucleotide pyrophosphate phosphoribosyltransferase carboxylating (rxn02402_c0), EC 2.4.2.19
   H+ + PRPP + Quinolinate -> CO2 + PPi + Nicotinate ribonucleotide  (cytosol_0)
   Genes: Migut.L00982.1 or Migut.L00987.1

22. Nicotinate nucleotide pyrophosphate phosphoribosyltransferase carboxylating d0 (rxn02402_d0), EC 2.4.2.19
   H+ + PRPP + Quinolinate -> CO2 + PPi + Nicotinate ribonucleotide  (stroma_0)
   Genes: Migut.L00982.1 or Migut.L00987.1

Genes: Migut.J01169.1, Migut.C01062.1, Migut.D00621.1, Migut.E01630.1, Migut.H00116.1, Migut.D01013.1, Migut.D01014.1, Migut.H01291.1, Migut.K00801.1, Migut.H00421.1, Migut.N00180.1, Migut.L00982.1, Migut.L00987.1, Migut.O00172.1